De Novo Triacylglycerol Biosynthesis TG(8:0/18:0/a-21:0) (SMP0037273, PW038176)

Organism: Homo sapiens
Category: Metabolic

Description:
A triglyceride (TG, triacylglycerol, TAG, or triacylglyceride) is an ester derived from glycerol and three fatty acids. Triglycerides are the main constituents of body fat in humans and other animals, as well as vegetable fat. They are also present in the blood to enable the bidirectional transference of adipose fat and blood glucose from the liver, and are a major component of human skin oils. (Wikipedia) De novo biosynthesis of triglycerides is also known as the phosphatidic acid pathway, and it is mainly associated with the liver and adipose tissue. All membrane-localized enzymes are coloured dark green in the image. First, dihydroxyacetone phosphate (or glycerone phosphate) from glycolysis is used by the cytosolic enzyme glycerol-3-phosphate dehydrogenase [NAD(+)] to synthesize sn-glycerol 3-phosphate. Second, the mitochondrial outer membrane enzyme glycerol-3-phosphate acyltransferase esterifies an acyl-group to the sn-1 position of sn-glycerol 3-phosphate to form 1-acyl-sn-glycerol 3-phosphate (lysophosphatidic acid or LPA). The next three steps are localized to the endoplasmic reticulum membrane. The enzyme 1-acyl-sn-glycerol-3-phosphate acyltransferase converts LPA into phosphatidic acid (1,2-diacyl-sn-glycerol 3-phosphate) by esterifying an acyl-group to the sn-2 position of the glycerol backbone. Next, magnesium-dependent phosphatidate phosphatase catalyzes the conversion of phosphatidic acid into diacylglycerol. Last, the enzyme diacylglycerol O-acyltransferase synthesizes triacylglycerol from diacylglycerol and a fatty acyl-CoA.

Steps:
1. NADH + Dihydroxyacetone phosphate + Hydrogen Ion => NAD + Glycerol 3-phosphate; enzyme: Glycerol-3-phosphate dehydrogenase [NAD(+)], cytoplasmic (GPD1)
2. Octanoyl-CoA + Glycerol 3-phosphate => Coenzyme A + LPA(8:0/0:0); enzyme: Glycerol-3-phosphate acyltransferase 1, mitochondrial (GPAM)
3. LPA(8:0/0:0) + Stearoyl-CoA => Coenzyme A + PA(8:0/18:0); enzyme: 1-acyl-sn-glycerol-3-phosphate acyltransferase alpha (AGPAT1)
4. Water + PA(8:0/18:0) => DG(8:0/18:0/0:0) + Phosphate; enzyme: Phosphatidate phosphatase LPIN1 (LPIN1)
5. Anteisoheneicosanoyl-CoA + DG(8:0/18:0/0:0) => Coenzyme A + TG(8:0/18:0/a-21:0); enzyme: Diacylglycerol O-acyltransferase 1 (DGAT1)

Linked pathways:
Glycolysis via Dihydroxyacetone phosphate

Proteins:
Glycerol-3-phosphate acyltransferase 1, mitochondrial (GPAM, Q9HCL2); Glycerol-3-phosphate dehydrogenase [NAD(+)], cytoplasmic (GPD1, P21695); 1-acyl-sn-glycerol-3-phosphate acyltransferase alpha (AGPAT1, Q99943); Diacylglycerol O-acyltransferase 1 (DGAT1, O75907); Phosphatidate phosphatase LPIN1 (LPIN1, Q14693)

Metabolites:
Anteisoheneicosanoyl-CoA; Coenzyme A; DG(8:0/18:0/0:0); Dihydroxyacetone phosphate; Glycerol 3-phosphate; Hydrogen Ion; LPA(8:0/0:0); NAD; NADH; Octanoyl-CoA; PA(8:0/18:0); Phosphate; Stearoyl-CoA; TG(8:0/18:0/a-21:0); Water

References:
PMID 18238778, PMID 21873652, PMID 16214399, PMID 8944226, PMID 24549054, PMID 7772607, PMID 14702039, PMID 17974005